Beta-alanine metabolism in Salmonella enterica subsp enterica serovar Enteritidis str CVM 56 3991
Subsystem of AGORA2 Salmonella enterica subsp enterica serovar Enteritidis str CVM 56 3991, a genome-scale metabolic model of Salmonella enterica subsp enterica serovar Enteritidis str CVM 56 3991, version 2.01. It holds 4 reactions and 3 genes.

reaction | equation | compartment | EC | gene rule | PMID
ABUTD: Aminobutyraldehyde Dehydrogenase | 4-Aminobutanal + H2O + NAD+ => 4-Aminobutanoate + 2 H+ + NADH | cytosol | 1.2.1.-, 1.2.1.19, 1.2.1.3 | SEEE3991_RS30515 or SEEE3991_RS44695 | -
ABUTR: 4-Aminobutyraldehyde:nad[c]+ oxidoreductase | 4-Aminobutanal + H2O + NADP+ <=> 4-Aminobutanoate + 2 H+ + NADPH | cytosol | 1.2.1.3 | SEEE3991_RS30515 | -
ASP1DC: Aspartate 1-Decarboxylase | L-aspartate + H+ => beta-alanine + CO2 | cytosol | 4.1.1.11, 4.1.1.15 | 925128.3.995.peg | -
BAMPPALDOX: Beta-Aminopropion Aldehyde:NAD+ Oxidoreductase | beta-Aminopropion aldehyde + H2O + NAD+ => beta-alanine + 2 H+ + NADH | cytosol | - | SEEE3991_RS30515 | -